One subsystem of Leptolyngbya_sp.O-77 (paromita98/RECONSTRUCTION-OF-GENOME-SCALE-METABOLIC-MODEL), a genome-scale metabolic model of an organism or community that the file does not name: 7 reactions and 2 genes.

reaction | equation | compartment | EC | gene rule | PMID
Acetamide amidohydrolase | H2O + Acetamide => NH3 + Acetate | cytosol | 3.5.1.4 | NZ_AP017367_1_3288900_3287500 or NZ_AP017367_1_4906422_4904968 | -
2-phenylacetamide amidohydrolase | H2O + H+ + 2-Phenylacetamide => NH3 + PACT | cytosol | 3.5.1.4 | NZ_AP017367_1_3288900_3287500 or NZ_AP017367_1_4906422_4904968 | -
Indole-3-acetamide amidohydrolase | H2O + Indole-3-acetamide => NH3 + Indoleacetate | cytosol | 3.5.1.4 | NZ_AP017367_1_3288900_3287500 or NZ_AP017367_1_4906422_4904968 | -
4-Guanidinobutanamide amidohydrolase | H2O + 4-Guanidinobutanamide => NH3 + 4-Guanidinobutanoate | cytosol | 3.5.1.4 | NZ_AP017367_1_3288900_3287500 or NZ_AP017367_1_4906422_4904968 | -
AMID5 | H2O + Acrylamide => NH3 + Acrylate | cytosol | 3.5.1.4 | NZ_AP017367_1_3288900_3287500 or NZ_AP017367_1_4906422_4904968 | -
Acylamide aminohydrolase | H2O + Benzamide => NH3 + Benzoate | cytosol | 3.5.1.4 | NZ_AP017367_1_3288900_3287500 or NZ_AP017367_1_4906422_4904968 | -
Monocarboxylic acid amide amidohydrolase | H2O + Monocarboxylic acid amide => NH3 + Carboxylic acid | cytosol | 3.5.1.4 | NZ_AP017367_1_3288900_3287500 or NZ_AP017367_1_4906422_4904968 | -

Subsystem: indole-3-acetate biosynthesis IV (bacteria)